Secondary Metabolites: Valine and L-Leucine Biosynthesis from Pyruvate (SMP0454375)

Organism: Yersinia pseudotuberculosis YPIII
Category: Metabolite Pathway / Metabolic
Propagated by homology from SMP0000994

Summary:
The biosynthesis of Valine and L-leucine from pyruvic acid starts with pyruvic acid interacting with a hydrogen ion through a acetolactate synthase / acetohydroxybutanoate synthase resulting in a release of a carbon dioxide, a (S)-2-acetolactate. The latter compound then interacts with a hydrogen ion through a NADPH-driven acetohydroxy acid isomeroreductase resulting in the release of a NADP, a (R) 2,3-dihydroxy-3-methylvalerate. The latter compound is then dehydrated by a dihydroxy acid dehydratase resulting in the release of a water molecule an 3-methyl-2-oxovaleric acid. The 3-methyl-2-oxovaleric acid can produce an L-valine by interacting with a L-glutamic acid through a Valine Transaminase resulting in the release of a Oxoglutaric acid and a L-valine. The 3-methyl-2-oxovaleric acid then interacts with an acetyl-CoA and a water molecule through a 2-isopropylmalate synthase resulting in the release of a hydrogen ion, a Coenzyme A and a 2-Isopropylmalic acid. The isopropylimalic acid is then hydrated by interacting with a isopropylmalate isomerase resulting in a 3-isopropylmalate. This compound then interacts with an NAD driven 3-isopropylmalate dehydrogenase resulting in a NADH, a hydrogen ion and a 2-isopropyl-3-oxosuccinate. The latter compound then interacts with hydrogen ion spontaneously resulting in a carbon dioxide and a ketoleucine. The ketoleucine then interacts with a L-glutamic acid through a branched-chain amino-acid aminotransferase resulting in the oxoglutaric acid and L-leucine.